One subsystem of filtered-Reactions.tbl (DriesClose/Validation-PaRMMoSaHN), a genome-scale metabolic model of an organism or community that the file does not name: 3 reactions and 2 genes.

1. O3-acetyl-L-serine:hydrogen-sulfide 2-amino-2-carboxyethyltransferase, EC 2.5.1.47
   H2S + O-Acetyl-L-serine → Acetate + L-Cysteine  (cytosol)
   Genes: BPNJPA_09560

2. 3-Phosphoserine:2-oxoglutarate aminotransferase, EC 2.6.1.52
   2-Oxoglutarate + phosphoserine ⇌ L-Glutamate + 3-Phosphonooxypyruvate  (cytosol)
   Genes: BPNJPA_09120

3. O-Phospho-4-hydroxy-L-threonine:2-oxoglutarate aminotransferase, EC 2.6.1.52
   2-Oxoglutarate + 4-(Phosphonooxy)-threonine ⇌ L-Glutamate + 2-Oxo-3-hydroxy-4-phosphobutanoate  (cytosol)
   Genes: BPNJPA_09120

Genes: BPNJPA_09560, BPNJPA_09120

Subsystem: L-cysteine biosynthesis IX (Trichomonas vaginalis)